Cardiolipin Biosynthesis CL(i-12:0/a-17:0/i-15:0/i-19:0) (SMP0050266, PW051174)

Organism: Homo sapiens
Category: Disease

Reactions
1. NADH + Dihydroxyacetone phosphate + Hydrogen Ion => NAD + Glycerol 3-phosphate; enzyme: Glycerol-3-phosphate dehydrogenase [NAD(+)], cytoplasmic (GPD1)
2. Isododecanoyl-CoA + Glycerol 3-phosphate => Coenzyme A + LPA(i-12:0/0:0); enzyme: Glycerol-3-phosphate acyltransferase 1, mitochondrial (GPAM)
3. LPA(i-12:0/0:0) + Anteisoheptadecanoyl-CoA => Coenzyme A + PA(i-12:0/a-17:0); enzyme: 1-acyl-sn-glycerol-3-phosphate acyltransferase epsilon (AGPAT5)
4. Cytidine triphosphate + PA(i-12:0/a-17:0) => CDP-DG(i-12:0/a-17:0) + Pyrophosphate; enzyme: Phosphatidate cytidylyltransferase 2 (CDS2); EC 2.7.7.41
5. CDP-DG(i-12:0/a-17:0) + Glycerol 3-phosphate => Cytidine monophosphate + PGP(i-12:0/a-17:0); enzyme: CDP-diacylglycerol--glycerol-3-phosphate 3-phosphatidyltransferase, mitochondrial (PGS1); EC 2.7.8.5
6. Water + PGP(i-12:0/a-17:0) => Phosphate + PG(i-12:0/a-17:0); enzyme: Phosphatidylglycerophosphatase and protein-tyrosine phosphatase 1 (PTPMT1)
7. CDP-DG(i-15:0/i-19:0) + PG(i-12:0/a-17:0) => Cytidine monophosphate + CL(i-12:0/a-17:0/i-15:0/i-19:0); enzyme: Cardiolipin synthase (CRLS1)

Linked pathways
Glycolysis via Dihydroxyacetone phosphate

Proteins
Phosphatidate cytidylyltransferase 2 (CDS2, O95674); Cardiolipin synthase (CRLS1, Q9UJA2); CDP-diacylglycerol--glycerol-3-phosphate 3-phosphatidyltransferase, mitochondrial (PGS1, Q32NB8); Glycerol-3-phosphate acyltransferase 1, mitochondrial (GPAM, Q9HCL2); Glycerol-3-phosphate dehydrogenase [NAD(+)], cytoplasmic (GPD1, P21695); Phosphatidylglycerophosphatase and protein-tyrosine phosphatase 1 (PTPMT1, Q8WUK0); 1-acyl-sn-glycerol-3-phosphate acyltransferase epsilon (AGPAT5, Q9NUQ2)

Metabolites
Anteisoheptadecanoyl-CoA; CDP-DG(i-12:0/a-17:0); CDP-DG(i-15:0/i-19:0); CL(i-12:0/a-17:0/i-15:0/i-19:0); Coenzyme A; Cytidine monophosphate; Cytidine triphosphate; Dihydroxyacetone phosphate; Glycerol 3-phosphate; Hydrogen Ion; Isododecanoyl-CoA; LPA(i-12:0/0:0); NAD; NADH; PA(i-12:0/a-17:0); PG(i-12:0/a-17:0); PGP(i-12:0/a-17:0); Phosphate; Pyrophosphate; Water

Summary
Cardiolipin (CL) is an important component of the inner mitochondrial membrane where it constitutes about 20% of the total lipid composition. It is essential for the optimal function of numerous enzymes that are involved in mitochondrial energy metabolism. (Wikipedia) Cardiolipin biosynthesis occurs mainly in the mitochondria, but there also exists an alternative synthesis route for CDP-diacylglycerol that takes place in the endoplasmic reticulum. This second route may supplement this pathway. All membrane-localized enzymes are coloured dark green in the image. First, dihydroxyacetone phosphate (or glycerone phosphate) from glycolysis is used by the cytosolic enzyme glycerol-3-phosphate dehydrogenase [NAD(+)] to synthesize sn-glycerol 3-phosphate. Second, the mitochondrial outer membrane enzyme glycerol-3-phosphate acyltransferase esterifies an acyl-group to the sn-1 position of sn-glycerol 3-phosphate to form 1-acyl-sn-glycerol 3-phosphate (lysophosphatidic acid or LPA). Third, the enzyme 1-acyl-sn-glycerol-3-phosphate acyltransferase converts LPA into phosphatidic acid (PA or 1,2-diacyl-sn-glycerol 3-phosphate) by esterifying an acyl-group to the sn-2 position of the glycerol backbone. PA is then transferred to the inner mitochondrial membrane to continue cardiolipin synthesis. Fourth, magnesium-dependent phosphatidate cytidylyltransferase catalyzes the conversion of PA into CDP-diacylglycerol. Fifth, CDP-diacylglycerol--glycerol-3-phosphate 3-phosphatidyltransferase synthesizes phosphatidylglycerophosphate (PGP). Sixth, phosphatidylglycerophosphatase and protein-tyrosine phosphatase dephosphorylates PGP to form phosphatidylglycerol (PG). Last, cardiolipin synthase catalyzes the synthesis of cardiolipin by transferring a phosphatidyl group from a second CDP-diacylglycerol to PG. It requires a divalent metal cation cofactor. Newly synthesized cardiolipins undergo remodeling, a process carried out by the enzyme tafazzin. A mutated tafazzin gene disrupts this post-synthetic remodeling and causes Barth syndrome (BTHS), an X-linked human disease (PMID: 16973164). BTHS patients seem to lack acyl specificity and consequently, many potential cardiolipin species can exist (PMID: 16226238).

References
PMID 16678169, PMID 21173190, PMID 22409430, PMID 18238778, PMID 16460752, PMID 24549054, PMID 7772607, PMID 14702039, PMID 17974005